# 2-Oxocarboxylic acid metabolism - Marinovum algicola
KEGG pathway malg01210
Organism: Marinovum algicola (Prokaryotes > Bacteria > Alphaproteobacteria > Marinovum)
Genes are placed on KEGG's reference pathway by orthology. The organism may not use every step.
Class: Pathway map

2-Oxocarboxylic acids, also called 2-oxo acids and alpha-keto acids, are the most elementary set of metabolites that includes pyruvate (2-oxopropanoate), 2-oxobutanoate, oxaloacetate (2-oxosuccinate) and 2-oxoglutarate. This diagram illustrates the architecture of chain extension and modification reaction modules for 2-oxocarboxylic acids. The chain extension module RM001 is a tricarboxylic pathway where acetyl-CoA derived carbon is used to extend the chain length by one. The chain modification modules RM002 (including RM032) and RM033, together with a reductive amination step (RC00006 or RC00036), generate basic and branched-chain amino acids, respectively. The modification module RM030 is used in the biosynthesis of glucosinolates, a class of plant secondary metabolites, for conversion to oxime followed by addition of thio-glucose moiety. Furthermore, the chain extension from 2-oxoadipate to 2-oxosuberate is followed by coenzyme B biosynthesis in methonogenic archaea.

## Valine/isoleucine biosynthesis, pyruvate => valine / 2-oxobutanoate => isoleucine (module M00019, complete in this genome)
(1) Pyruvate => (S)-2-Acetolactate. (S)-2-Acetolactate + CO2 <=> 2 Pyruvate (R00226, EC 2.2.1.6). Catalysed by acetolactate synthase I/II/III large subunit: MALG_00128, MALG_02039, MALG_04777, MALG_04812; acetolactate synthase I/III small subunit: MALG_02040.
(2) (S)-2-Acetolactate <=> 3-Hydroxy-3-methyl-2-oxobutanoic acid (R05071, EC 1.1.1.86). Catalysed by ketol-acid reductoisomerase: MALG_02173.
(3) 3-Hydroxy-3-methyl-2-oxobutanoic acid => (R)-2,3-Dihydroxy-3-methylbutanoate. (R)-2,3-Dihydroxy-3-methylbutanoate + NADP+ <=> 3-Hydroxy-3-methyl-2-oxobutanoic acid + NADPH + H+ (R04440, EC 1.1.1.86). Catalysed by ketol-acid reductoisomerase: MALG_02173.
Alternative to steps 2-3: (S)-2-Acetolactate => (R)-2,3-Dihydroxy-3-methylbutanoate. (R)-2,3-Dihydroxy-3-methylbutanoate + NADP+ <=> (S)-2-Acetolactate + NADPH + H+ (R04439, EC 1.1.1.86). Catalysed by ketol-acid reductoisomerase: MALG_02173.
(4) (R)-2,3-Dihydroxy-3-methylbutanoate => 3-Methyl-2-oxobutanoic acid. (R)-2,3-Dihydroxy-3-methylbutanoate <=> 3-Methyl-2-oxobutanoic acid + H2O (R04441, EC 4.2.1.9). Catalysed by dihydroxy-acid dehydratase: MALG_01790.
(5) 3-Methyl-2-oxobutanoic acid <=> L-Valine. L-Valine + 2-Oxoglutarate <=> 3-Methyl-2-oxobutanoic acid + L-Glutamate (R01214, EC 2.6.1.42). Catalysed by branched-chain amino acid aminotransferase: MALG_00412, MALG_03329, MALG_04053.
(6) New starting compound: 2-Oxobutanoate => (S)-2-Aceto-2-hydroxybutanoate. Pyruvate + 2-Oxobutanoate <=> (S)-2-Aceto-2-hydroxybutanoate + CO2 (R08648, EC 2.2.1.6). Catalysed by acetolactate synthase I/II/III large subunit: MALG_00128, MALG_02039, MALG_04777, MALG_04812; acetolactate synthase I/III small subunit: MALG_02040.
(7) (S)-2-Aceto-2-hydroxybutanoate <=> (R)-3-Hydroxy-3-methyl-2-oxopentanoate (R05069, EC 1.1.1.86). Catalysed by ketol-acid reductoisomerase: MALG_02173.
(8) (R)-3-Hydroxy-3-methyl-2-oxopentanoate => (R)-2,3-Dihydroxy-3-methylpentanoate. (R)-2,3-Dihydroxy-3-methylpentanoate + NADP+ <=> (R)-3-Hydroxy-3-methyl-2-oxopentanoate + NADPH + H+ (R05068, EC 1.1.1.86). Catalysed by ketol-acid reductoisomerase: MALG_02173.
(9) (R)-2,3-Dihydroxy-3-methylpentanoate => (S)-3-Methyl-2-oxopentanoic acid. (R)-2,3-Dihydroxy-3-methylpentanoate <=> (S)-3-Methyl-2-oxopentanoic acid + H2O (R05070, EC 4.2.1.9). Catalysed by dihydroxy-acid dehydratase: MALG_01790.
(10) (S)-3-Methyl-2-oxopentanoic acid <=> L-Isoleucine. L-Isoleucine + 2-Oxoglutarate <=> (S)-3-Methyl-2-oxopentanoic acid + L-Glutamate (R02199, EC 2.6.1.42). Catalysed by branched-chain amino acid aminotransferase: MALG_00412, MALG_03329, MALG_04053.

## Citrate cycle, first carbon oxidation, oxaloacetate => 2-oxoglutarate (module M00010, complete in this genome)
(1) Oxaloacetate + Acetyl-CoA => Citrate. Citrate + CoA <=> Acetyl-CoA + H2O + Oxaloacetate (R00351, EC 2.3.3.1, 2.3.3.5). Catalysed by citrate synthase: MALG_02053, MALG_03295, MALG_03762, MALG_03790.
(2) Citrate => Isocitrate. Citrate <=> cis-Aconitate + H2O (R01325, EC 4.2.1.3). Catalysed by aconitate hydratase: MALG_01334. Then: Isocitrate <=> cis-Aconitate + H2O (R01900, EC 4.2.1.3). Catalysed by aconitate hydratase: MALG_01334. Alternatively: Citrate <=> Isocitrate (R01324, EC 4.2.1.3). Catalysed by aconitate hydratase: MALG_01334.
(3) Isocitrate => 2-Oxoglutarate. Isocitrate + NADP+ <=> Oxalosuccinate + NADPH + H+ (R01899, EC 1.1.1.42). Catalysed by isocitrate dehydrogenase: MALG_00033, MALG_01921. Then: Oxalosuccinate <=> 2-Oxoglutarate + CO2 (R00268, EC 1.1.1.42). Catalysed by isocitrate dehydrogenase: MALG_00033, MALG_01921. Alternatively: Isocitrate + NADP+ <=> 2-Oxoglutarate + CO2 + NADPH + H+ (R00267, EC 1.1.1.42). Catalysed by isocitrate dehydrogenase: MALG_00033, MALG_01921.

## Ornithine biosynthesis, glutamate => ornithine (module M00028, complete in this genome)
(1) L-Glutamate => N-Acetyl-L-glutamate. Acetyl-CoA + L-Glutamate <=> CoA + N-Acetyl-L-glutamate (R00259, EC 2.3.1.1). Catalysed by glutamate N-acetyltransferase / amino-acid N-acetyltransferase: MALG_03446.
(2) N-Acetyl-L-glutamate => N-Acetyl-L-glutamate 5-phosphate. ATP + N-Acetyl-L-glutamate <=> ADP + N-Acetyl-L-glutamate 5-phosphate (R02649, EC 2.7.2.8). Catalysed by acetylglutamate kinase: MALG_00492.
(3) N-Acetyl-L-glutamate 5-phosphate => N-Acetyl-L-glutamate 5-semialdehyde. N-Acetyl-L-glutamate 5-semialdehyde + Orthophosphate + NADP+ <=> N-Acetyl-L-glutamate 5-phosphate + NADPH + H+ (R03443, EC 1.2.1.38). Catalysed by N-acetyl-gamma-glutamyl-phosphate reductase: MALG_01932.
(4) N-Acetyl-L-glutamate 5-semialdehyde => N-Acetylornithine. N-Acetylornithine + 2-Oxoglutarate <=> N-Acetyl-L-glutamate 5-semialdehyde + L-Glutamate (R02283, EC 2.6.1.11). Catalysed by acetylornithine/N-succinyldiaminopimelate aminotransferase: MALG_02514.
(5) N-Acetylornithine => L-Ornithine. N-Acetylornithine + H2O <=> Acetate + L-Ornithine (R00669, EC 3.5.1.16). Catalysed by acetylornithine deacetylase: MALG_03275. Alternatively: N-Acetylornithine + L-Glutamate <=> L-Ornithine + N-Acetyl-L-glutamate (R02282, EC 2.3.1.35). Catalysed by glutamate N-acetyltransferase / amino-acid N-acetyltransferase: MALG_03446.

## Leucine biosynthesis, 2-oxoisovalerate => 2-oxoisocaproate (module M00432, complete in this genome)
(1) 3-Methyl-2-oxobutanoic acid + Acetyl-CoA => alpha-Isopropylmalate. alpha-Isopropylmalate + CoA <=> Acetyl-CoA + 3-Methyl-2-oxobutanoic acid + H2O (R01213, EC 2.3.3.13). Catalysed by 2-isopropylmalate synthase: MALG_00573, MALG_01403.
(2) alpha-Isopropylmalate => (2R,3S)-3-Isopropylmalate. alpha-Isopropylmalate <=> 2-Isopropylmaleate + H2O (R03968, EC 4.2.1.33). Catalysed by 3-isopropylmalate/(R)-2-methylmalate dehydratase large subunit: MALG_03084; 3-isopropylmalate/(R)-2-methylmalate dehydratase small subunit: MALG_03083. Then: (2R,3S)-3-Isopropylmalate <=> 2-Isopropylmaleate + H2O (R04001, EC 4.2.1.33). Catalysed by 3-isopropylmalate/(R)-2-methylmalate dehydratase large subunit: MALG_03084; 3-isopropylmalate/(R)-2-methylmalate dehydratase small subunit: MALG_03083.
(3) (2R,3S)-3-Isopropylmalate => 4-Methyl-2-oxopentanoate. (2R,3S)-3-Isopropylmalate + NAD+ <=> (2S)-2-Isopropyl-3-oxosuccinate + NADH + H+ (R04426, EC 1.1.1.85). Catalysed by 3-isopropylmalate dehydrogenase: MALG_03079, MALG_04067. Then: 4-Methyl-2-oxopentanoate + CO2 <=> (2S)-2-Isopropyl-3-oxosuccinate (R01652). Non-enzymatic.

## Ectoine biosynthesis, aspartate => ectoine (module M00033, complete in this genome)
(1) L-Aspartate => 4-Phospho-L-aspartate. ATP + L-Aspartate <=> ADP + 4-Phospho-L-aspartate (R00480, EC 2.7.2.4). Catalysed by aspartate kinase: MALG_00071, MALG_01371.
(2) 4-Phospho-L-aspartate => L-Aspartate 4-semialdehyde. L-Aspartate 4-semialdehyde + Orthophosphate + NADP+ <=> 4-Phospho-L-aspartate + NADPH + H+ (R02291, EC 1.2.1.11). Catalysed by aspartate-semialdehyde dehydrogenase: MALG_03130.
(3) L-Aspartate 4-semialdehyde => L-2,4-Diaminobutanoate. L-Glutamate + L-Aspartate 4-semialdehyde <=> 2-Oxoglutarate + L-2,4-Diaminobutanoate (R06977, EC 2.6.1.76). Catalysed by diaminobutyrate-2-oxoglutarate transaminase: MALG_00073.
(4) L-2,4-Diaminobutanoate => N(gamma)-Acetyldiaminobutyrate. L-2,4-Diaminobutanoate + Acetyl-CoA <=> N(gamma)-Acetyldiaminobutyrate + CoA (R06978, EC 2.3.1.178). Catalysed by L-2,4-diaminobutyric acid acetyltransferase: MALG_00074.
(5) N(gamma)-Acetyldiaminobutyrate => Ectoine. N(gamma)-Acetyldiaminobutyrate <=> H2O + Ectoine (R06979, EC 4.2.1.108). Catalysed by L-ectoine synthase: MALG_00072.

## Isoleucine biosynthesis, pyruvate => 2-oxobutanoate (module M00535, partly present)
(1) Pyruvate => (R)-2-Methylmalate. Reaction R07399. No gene is listed for this step.
(2) (R)-2-Methylmalate => 2-Methylmaleate. (R)-2-Methylmalate <=> 2-Methylmaleate + H2O (R03896, EC 4.2.1.35). Catalysed by 3-isopropylmalate/(R)-2-methylmalate dehydratase large subunit: MALG_03084; 3-isopropylmalate/(R)-2-methylmalate dehydratase small subunit: MALG_03083.
(3) 2-Methylmaleate => D-erythro-3-Methylmalate. 2-Methylmaleate + H2O <=> D-erythro-3-Methylmalate (R03898, EC 4.2.1.35). Catalysed by 3-isopropylmalate/(R)-2-methylmalate dehydratase large subunit: MALG_03084; 3-isopropylmalate/(R)-2-methylmalate dehydratase small subunit: MALG_03083.
(4) D-erythro-3-Methylmalate => 2-Oxobutanoate. 2-Oxobutanoate + CO2 + NADH + H+ <=> D-erythro-3-Methylmalate + NAD+ (R00994, EC 1.1.1.85). Catalysed by 3-isopropylmalate dehydrogenase: MALG_03079, MALG_04067.

## Further reactions
Links 2-Oxoglutarate + L-Phenylalanine and L-Glutamate + Phenylpyruvate. L-Phenylalanine + 2-Oxoglutarate <=> Phenylpyruvate + L-Glutamate (R00694, EC 2.6.1.1). Catalysed by aspartate aminotransferase: MALG_00705, MALG_01872; aspartate aminotransferase: MALG_03110.
Links 2-Oxoglutarate + L-Tyrosine and L-Glutamate + 3-(4-Hydroxyphenyl)pyruvate. L-Tyrosine + 2-Oxoglutarate <=> 3-(4-Hydroxyphenyl)pyruvate + L-Glutamate (R00734, EC 2.6.1.1). Catalysed by aspartate aminotransferase: MALG_00705, MALG_01872; aspartate aminotransferase: MALG_03110.
2-Oxoglutarate => Succinyl-CoA. 2-Oxoglutarate + CoA + NAD+ <=> Succinyl-CoA + CO2 + NADH + H+ (R08549, EC 1.2.1.105). Catalysed by 2-oxoglutarate dehydrogenase E1 component: MALG_02751; dihydrolipoyl dehydrogenase: MALG_00276, MALG_01015, MALG_02054, MALG_02755, MALG_04601; 2-oxoglutarate dehydrogenase E2 component (dihydrolipoamide succinyltransferase): MALG_02752.
2-Oxoadipate => Glutaryl-CoA. 2-Oxoadipate + CoA + NAD+ <=> Glutaryl-CoA + CO2 + NADH + H+ (R01933, EC 1.2.1.-). Catalysed by dihydrolipoyl dehydrogenase: MALG_00276, MALG_01015, MALG_02054, MALG_02755, MALG_04601; 2-oxoglutarate dehydrogenase E2 component (dihydrolipoamide succinyltransferase): MALG_02752.
Pyruvate => Acetyl-CoA. Pyruvate + CoA + NAD+ <=> Acetyl-CoA + CO2 + NADH + H+ (R00209, EC 1.2.1.104). Catalysed by pyruvate dehydrogenase E1 component subunit alpha: MALG_02097; pyruvate dehydrogenase E1 component subunit beta: MALG_02099; pyruvate dehydrogenase E1 component: MALG_01013; dihydrolipoyl dehydrogenase: MALG_00276, MALG_01015, MALG_02054, MALG_02755, MALG_04601; pyruvate dehydrogenase E2 component (dihydrolipoyllysine-residue acetyltransferase): MALG_01014, MALG_02101.
3-Methyl-2-oxobutanoic acid => 2-Methylpropanoyl-CoA. 3-Methyl-2-oxobutanoic acid + CoA + NAD+ <=> 2-Methylpropanoyl-CoA + CO2 + NADH + H+ (R01210, EC 1.2.1.25). Catalysed by 2-oxoisovalerate dehydrogenase E1 component subunit alpha: MALG_04598; 2-oxoisovalerate dehydrogenase E1 component subunit beta: MALG_04599; dihydrolipoyl dehydrogenase: MALG_00276, MALG_01015, MALG_02054, MALG_02755, MALG_04601; 2-oxoisovalerate dehydrogenase E2 component (dihydrolipoyl transacylase): MALG_04600.
2-Oxobutanoate <=> (S)-2-Aminobutanoate. (S)-2-Aminobutanoate + 2-Oxoglutarate <=> 2-Oxobutanoate + L-Glutamate (R10991, EC 2.6.1.42). Catalysed by branched-chain amino acid aminotransferase: MALG_00412, MALG_03329, MALG_04053.
(S)-3-Methyl-2-oxopentanoic acid => (S)-2-Methylbutanoyl-CoA. (S)-3-Methyl-2-oxopentanoic acid + CoA + NAD+ <=> (S)-2-Methylbutanoyl-CoA + CO2 + NADH + H+ (R03171, EC 1.2.1.25). Catalysed by 2-oxoisovalerate dehydrogenase E1 component subunit alpha: MALG_04598; 2-oxoisovalerate dehydrogenase E1 component subunit beta: MALG_04599; dihydrolipoyl dehydrogenase: MALG_00276, MALG_01015, MALG_02054, MALG_02755, MALG_04601; 2-oxoisovalerate dehydrogenase E2 component (dihydrolipoyl transacylase): MALG_04600.
Oxaloacetate <=> L-Aspartate. L-Aspartate + 2-Oxoglutarate <=> Oxaloacetate + L-Glutamate (R00355, EC 2.6.1.1). Catalysed by aspartate aminotransferase: MALG_00705, MALG_01872; aspartate aminotransferase: MALG_03110.
alpha-Isopropylmalate => (2R,3S)-3-Isopropylmalate. (2R,3S)-3-Isopropylmalate <=> alpha-Isopropylmalate (R10170, EC 4.2.1.33). Catalysed by 3-isopropylmalate/(R)-2-methylmalate dehydratase large subunit: MALG_03084; 3-isopropylmalate/(R)-2-methylmalate dehydratase small subunit: MALG_03083.
(2R,3S)-3-Isopropylmalate => 4-Methyl-2-oxopentanoate. (2R,3S)-3-Isopropylmalate + NAD+ <=> 4-Methyl-2-oxopentanoate + CO2 + NADH + H+ (R10052, EC 1.1.1.85). Catalysed by 3-isopropylmalate dehydrogenase: MALG_03079, MALG_04067.
4-Methyl-2-oxopentanoate <=> L-Leucine. L-Leucine + 2-Oxoglutarate <=> 4-Methyl-2-oxopentanoate + L-Glutamate (R01090, EC 2.6.1.42). Catalysed by branched-chain amino acid aminotransferase: MALG_00412, MALG_03329, MALG_04053.
4-Methyl-2-oxopentanoate => 3-Methylbutanoyl-CoA. 4-Methyl-2-oxopentanoate + CoA + NAD+ <=> 3-Methylbutanoyl-CoA + CO2 + NADH + H+ (R01651, EC 1.2.1.25). Catalysed by 2-oxoisovalerate dehydrogenase E1 component subunit alpha: MALG_04598; 2-oxoisovalerate dehydrogenase E1 component subunit beta: MALG_04599; dihydrolipoyl dehydrogenase: MALG_00276, MALG_01015, MALG_02054, MALG_02755, MALG_04601; 2-oxoisovalerate dehydrogenase E2 component (dihydrolipoyl transacylase): MALG_04600.
L-Alanine <=> Pyruvate. L-Alanine + Glyoxylate <=> Pyruvate + Glycine (R00369, EC 2.6.1.44). Catalysed by alanine-glyoxylate transaminase / serine-glyoxylate transaminase / serine-pyruvate transaminase: MALG_02902, MALG_04106, MALG_04361.
2-(2'-Methylthio)ethylmalic acid <=> 3-(2'-Methylthio)ethylmalic acid (R08620, EC 4.2.1.170). Catalysed by 3-isopropylmalate/(R)-2-methylmalate dehydratase large subunit: MALG_03084.
Links 2-Oxo-5-methylthiopentanoic acid and Homomethionine. 2-Oxo-5-methylthiopentanoic acid + L-Amino acid <=> Homomethionine + 2-Oxo acid (R08622, EC 2.6.1.-). Catalysed by branched-chain amino acid aminotransferase: MALG_00412, MALG_03329, MALG_04053.
2-(3'-Methylthio)propylmalic acid <=> 3-(3'-Methylthio)propylmalic acid (R08624, EC 4.2.1.170). Catalysed by 3-isopropylmalate/(R)-2-methylmalate dehydratase large subunit: MALG_03084.
Links 2-Oxo-6-methylthiohexanoic acid and Dihomomethionine. 2-Oxo-6-methylthiohexanoic acid + L-Amino acid <=> Dihomomethionine + 2-Oxo acid (R08626, EC 2.6.1.-). Catalysed by branched-chain amino acid aminotransferase: MALG_00412, MALG_03329, MALG_04053.
2-(4'-Methylthio)butylmalic acid <=> 3-(4'-Methylthio)butylmalic acid (R08628, EC 4.2.1.170). Catalysed by 3-isopropylmalate/(R)-2-methylmalate dehydratase large subunit: MALG_03084.
2-(5'-Methylthio)pentylmalic acid <=> 3-(5'-Methylthio)pentylmalic acid (R08634, EC 4.2.1.170). Catalysed by 3-isopropylmalate/(R)-2-methylmalate dehydratase large subunit: MALG_03084.
2-(6'-Methylthio)hexylmalic acid <=> 3-(6'-Methylthio)hexylmalic acid (R08641, EC 4.2.1.170). Catalysed by 3-isopropylmalate/(R)-2-methylmalate dehydratase large subunit: MALG_03084.
2-(7'-Methylthio)heptylmalic acid <=> 3-(7'-Methylthio)heptylmalic acid (R08645, EC 4.2.1.170). Catalysed by 3-isopropylmalate/(R)-2-methylmalate dehydratase large subunit: MALG_03084.

## Modules complete in this genome
Valine/isoleucine biosynthesis, pyruvate => valine / 2-oxobutanoate => isoleucine (M00019)
Ornithine biosynthesis, glutamate => ornithine (M00028)
Ectoine biosynthesis, aspartate => ectoine (M00033)
Citrate cycle, first carbon oxidation, oxaloacetate => 2-oxoglutarate (M00010)
Citrate cycle, second carbon oxidation, 2-oxoglutarate => oxaloacetate (M00011)
Leucine biosynthesis, 2-oxoisovalerate => 2-oxoisocaproate (M00432)
Pyruvate oxidation, pyruvate => acetyl-CoA (M00307)
